One subsystem of AGORA2 Lachnoanaerobaculum saburreum DSM 3986, a genome-scale metabolic model of Lachnoanaerobaculum saburreum DSM 3986, version 2.01: 3 reactions and 2 genes.
Reactions are grouped by the subsystem they have in other AGORA2 strains.

1. Alanyl Aminopeptidase (Cys-Gly), EC 3.4.11.1, 3.4.11.2, 3.4.11.23, 3.4.13.-, 3.4.13.18
   L-cysteinylglycine + H2O => L-cysteine + Glycine  (cytoplasm)
   Genes: HMPREF0381_RS11140

2. Gamma-glutamyltransferase, EC 2.3.2.2
   L-cysteinylglycine + L-glutamate => Reduced glutathione + H2O  (cytoplasm)

3. Glutathione Peroxidase, EC 1.11.1.9
   2 Reduced glutathione + Hydrogen peroxide => Oxidized glutathione + 2 H2O  (cytoplasm)
   Genes: HMPREF0381_RS13315

Subsystem: Glutathione metabolism